tunicamycin biosynthesis in an organism or community that the file does not name
Subsystem of filtered-Reactions.tbl (DriesClose/Validation-PaRMMoSaHN), a genome-scale metabolic model of an organism or community that the file does not name. It holds 15 reactions and 1 gene.

1. Adenosine 5'-monophosphate phosphohydrolase (rxn00132_c0), EC 3.1.3.5
   H2O + AMP → Phosphate + Adenosine  (cytosol)
   Genes: HFBJIN_05475

2. Cytidine-5'-monophosphate phosphohydrolase (rxn00363_c0), EC 3.1.3.5
   H2O + CMP → Phosphate + Cytidine  (cytosol)
   Genes: HFBJIN_05475

3. Uridine 5'-monophosphate phosphohydrolase (rxn00708_c0), EC 3.1.3.5
   H2O + UMP → Phosphate + Uridine  (cytosol)
   Genes: HFBJIN_05475

4. Inosine 5'-monophosphate phosphohydrolase (rxn00831_c0), EC 3.1.3.5
   H2O + IMP → Phosphate + Inosine  (cytosol)
   Genes: HFBJIN_05475

5. Guanosine 5'-monophosphate phosphohydrolase (rxn00913_c0), EC 3.1.3.5
   H2O + GMP → Phosphate + Guanosine  (cytosol)
   Genes: HFBJIN_05475

6. Thymidylate 5'-phosphohydrolase (rxn01145_c0), EC 3.1.3.5
   H2O + dTMP → Phosphate + Thymidine  (cytosol)
   Genes: HFBJIN_05475

7. 2'-Deoxycytidine 5'-monophosphate phosphohydrolase (rxn01218_c0), EC 3.1.3.5
   H2O + dCMP → Phosphate + Deoxycytidine  (cytosol)
   Genes: HFBJIN_05475

8. 2'-Deoxyguanosine 5'-monophosphate phosphohydrolase (rxn01445_c0), EC 3.1.3.5
   H2O + dGMP → Phosphate + Deoxyguanosine  (cytosol)
   Genes: HFBJIN_05475

9. 2'-Deoxyadenosine 5'-monophosphate phosphohydrolase (rxn01507_c0), EC 3.1.3.5
   H2O + dAMP → Phosphate + Deoxyadenosine  (cytosol)
   Genes: HFBJIN_05475

10. 2'-Deoxyuridine 5'-monophosphate phosphohydrolase (rxn01521_c0), EC 3.1.3.5
   H2O + dUMP → Phosphate + Deoxyuridine  (cytosol)
   Genes: HFBJIN_05475

11. Nicotinamide ribonucleotide phosphohydrolase (rxn01670_c0), EC 3.1.3.5
   H2O + Nicotinamide ribonucleotide → Phosphate + N-Ribosylnicotinamide  (cytosol)
   Genes: HFBJIN_05475

12. Xanthosine 5'-phosphate phosphohydrolase (rxn01961_c0), EC 3.1.3.5
   H2O + XMP → Phosphate + Xanthosine  (cytosol)
   Genes: HFBJIN_05475

13. Nicotinate D-ribonucleotide phosphohydrolase (rxn02400_c0), EC 3.1.3.5
   H2O + Nicotinate ribonucleotide → Phosphate + Nicotinate D-ribonucleoside  (cytosol)
   Genes: HFBJIN_05475

14. 5'-ribonucleotide phosphohydrolase (rxn05050_c0), EC 3.1.3.5
   H2O + 5'-Ribonucleotide → Phosphate + H+ + Ribonucleoside  (cytosol)
   Genes: HFBJIN_05475

15. 5'-nucleotidase (dIMP) (rxn09010_c0), EC 3.1.3.5
   H2O + dIMP → Phosphate + Deoxyinosine  (cytosol)
   Genes: HFBJIN_05475